EMBL GEMs Bacillus testis SIT10: Membrane Lipid Metabolism
Organism: Bacillus testis SIT10
48 reactions and 24 genes.
The model file names no subsystems; reactions are grouped by the subsystem or pathway that their identifiers have in BiGG, VMH, KEGG or MetaCyc, so a group may be only a fragment of its pathway.

reaction | equation | compartment | EC | gene rule | PMID
Acyl-CoA dehydrogenase (butanoyl-CoA) | Butanoyl-CoA + FAD <=> Crotonoyl-CoA + FADH2 | cytosol | 1.3.99.3 | WP_050613858.1 or WP_050616114.1 or WP_050616119.1 | -
3-hydroxyacyl-CoA dehydratase (3-hydroxybutanoyl-CoA) | (S)-3-Hydroxybutanoyl-CoA <=> Crotonoyl-CoA + H2O | cytosol | 4.2.1.55 | WP_050614676.1 or WP_050614921.1 or WP_050614996.1 or WP_050616109.1 | -
Acyl-CoA dehydrogenase (hexanoyl-CoA) | FAD + Hexanoyl-CoA (n-C6:0CoA) <=> FADH2 + Trans-Hex-2-enoyl-CoA | cytosol | 1.3.99.3 | WP_050613858.1 or WP_050616114.1 or WP_050616119.1 | -
3-hydroxyacyl-CoA dehydratase (3-hydroxyhexanoyl-CoA) | (S)-3-Hydroxyhexanoyl-CoA <=> H2O + Trans-Hex-2-enoyl-CoA | cytosol | 4.2.1.74 | WP_050614676.1 or WP_050614921.1 or WP_050614996.1 or WP_050615990.1 or WP_050616109.1 | -
Acyl-CoA dehydrogenase (octanoyl-CoA) | FAD + Octanoyl-CoA (n-C8:0CoA) <=> FADH2 + Trans-Oct-2-enoyl-CoA | cytosol | 1.3.99.3 | WP_050613858.1 or WP_050616114.1 or WP_050616119.1 | -
3-hydroxyacyl-CoA dehydratase (3-hydroxyoctanoyl-CoA) | (S)-3-Hydroxyoctanoyl-CoA <=> H2O + Trans-Oct-2-enoyl-CoA | cytosol | 4.2.1.74 | WP_050614676.1 or WP_050614921.1 or WP_050614996.1 or WP_050615990.1 or WP_050616109.1 | -
Acyl-CoA dehydrogenase (decanoyl-CoA) | Decanoyl-CoA (n-C10:0CoA) + FAD <=> Trans-Dec-2-enoyl-CoA + FADH2 | cytosol | 1.3.99.3 | WP_050613858.1 or WP_050616114.1 or WP_050616119.1 | -
3-hydroxyacyl-CoA dehydratase (3-hydroxydecanoyl-CoA) | (S)-3-Hydroxydecanoyl-CoA <=> Trans-Dec-2-enoyl-CoA + H2O | cytosol | 4.2.1.74 | WP_050614676.1 or WP_050614921.1 or WP_050614996.1 or WP_050615990.1 or WP_050616109.1 | -
Acyl-CoA dehydrogenase (dodecanoyl-CoA) | Dodecanoyl-CoA (n-C12:0CoA) + FAD => Trans-Dodec-2-enoyl-CoA + FADH2 | cytosol | 1.3.99.3 | WP_050613858.1 or WP_050616114.1 or WP_050616119.1 | -
3-hydroxyacyl-CoA dehydratase (3-hydroxydodecanoyl-CoA) | (S)-3-Hydroxydodecanoyl-CoA <=> Trans-Dodec-2-enoyl-CoA + H2O | cytosol | 4.2.1.74 | WP_050614676.1 or WP_050614996.1 or WP_050616109.1 | -
Acyl-CoA dehydrogenase (tetradecanoyl-CoA) | FAD + Tetradecanoyl-CoA (n-C14:0CoA) <=> FADH2 + Trans-Tetradec-2-enoyl-CoA | cytosol | 1.3.99.3 | WP_050613858.1 or WP_050616114.1 or WP_050616119.1 | -
3-cis-2-trans-enoyl-CoA isomerase | Tetradecenoyl-CoA (n-C14:1CoA) <=> Trans-Tetradec-2-enoyl-CoA | cytosol | 5.3.3.8 | WP_050614388.1 or WP_050614676.1 or WP_050614996.1 or WP_050616109.1 | -
3-hydroxyacyl-CoA dehydratase (3-hydroxytetradecanoyl-CoA) | (S)-3-Hydroxytetradecanoyl-CoA <=> H2O + Trans-Tetradec-2-enoyl-CoA | cytosol | 4.2.1.74 | WP_050614676.1 or WP_050614921.1 or WP_050614996.1 or WP_050615990.1 or WP_050616109.1 | -
Acyl-CoA dehydrogenase (octadecanoyl-CoA) | FAD + Stearoyl-CoA (n-C18:0CoA) <=> FADH2 + Trans-Octadec-2-enoyl-CoA | cytosol | - | WP_050613858.1 or WP_050616114.1 or WP_050616119.1 | -
3-cis-2-trans-enoyl-CoA isomerase | Octadecenoyl-CoA (n-C18:1CoA) <=> Trans-Octadec-2-enoyl-CoA | cytosol | 5.3.3.8 | WP_050614388.1 or WP_050614676.1 or WP_050614996.1 or WP_050616109.1 | -
3-hydroxyacyl-CoA dehydratase (3-hydroxyoctadecanoyl-CoA) | (S)-3-Hydroxyoctadecanoyl-CoA <=> H2O + Trans-Octadec-2-enoyl-CoA | cytosol | 4.2.1.134 | WP_050614676.1 or WP_050614996.1 or WP_050616109.1 | -
3-cis-2-trans-enoyl-CoA isomerase | Hexadecenoyl-CoA (n-C16:1CoA) <=> Trans-Hexadec-2-enoyl-CoA | cytosol | 5.3.3.8 | WP_050614388.1 or WP_050614676.1 or WP_050614996.1 or WP_050616109.1 | -
Acyl-CoA dehydrogenase (hexadecanoyl-CoA) | FAD + Palmitoyl-CoA (n-C16:0CoA) <=> FADH2 + Trans-Hexadec-2-enoyl-CoA | cytosol | 1.3.99.3 | WP_050613858.1 or WP_050616114.1 or WP_050616119.1 | -
3-hydroxyacyl-CoA dehydratase (3-hydroxyhexadecanoyl-CoA) | (S)-3-Hydroxyhexadecanoyl-CoA <=> H2O + Trans-Hexadec-2-enoyl-CoA | cytosol | 4.2.1.74 | WP_050614676.1 or WP_050614921.1 or WP_050614996.1 or WP_050615990.1 or WP_050616109.1 | -
Acetyl-CoA C-acetyltransferase | 2 Acetyl-CoA <=> Acetoacetyl-CoA + CoA | cytosol | 2.3.1.9 | WP_050614999.1 or WP_050616116.1 or WP_050616627.1 | -
3-hydroxyacyl-CoA dehydrogenase (acetoacetyl-CoA) | Acetoacetyl-CoA + H+ + NADH <=> (S)-3-Hydroxybutanoyl-CoA + NAD+ | cytosol | 1.1.1.35 | WP_050614998.1 | -
3-hydroxyacyl-CoA dehydrogenase (acetoacetyl-CoA) | (S)-3-Hydroxybutanoyl-CoA + NAD+ => Acetoacetyl-CoA + H+ + NADH | cytosol | 1.1.1.35 | WP_050614388.1 | -
3-ketoacyl-CoA thiolase | Acetoacetyl-CoA + CoA => 2 Acetyl-CoA | cytosol | 2.3.1.9 | WP_050613859.1 | -
Acetyl-CoA C-acyltransferase (butanoyl-CoA) (r) | Acetyl-CoA + Butanoyl-CoA <=> 3-Oxohexanoyl-CoA + CoA | cytosol | 2.3.1.9 | WP_050616297.1 | -
3-hydroxyacyl-CoA dehydrogenase (3-oxohexanoyl-CoA) | 3-Oxohexanoyl-CoA + H+ + NADH <=> (S)-3-Hydroxyhexanoyl-CoA + NAD+ | cytosol | 1.1.1.35 | WP_050614998.1 or WP_050616298.1 | -
3-hydroxyacyl-CoA dehydrogenase (3-oxohexanoyl-CoA) | (S)-3-Hydroxyhexanoyl-CoA + NAD+ => 3-Oxohexanoyl-CoA + H+ + NADH | cytosol | 1.1.1.35 | WP_050614388.1 | -
Acetyl-CoA C-acyltransferase (hexanoyl-CoA) (r) | Acetyl-CoA + Hexanoyl-CoA (n-C6:0CoA) <=> 3-Oxooctanoyl-CoA + CoA | cytosol | 2.3.1.9 | WP_050616297.1 | -
3-hydroxyacyl-CoA dehydrogenase (3-oxooctanoyl-CoA) | 3-Oxooctanoyl-CoA + H+ + NADH <=> (S)-3-Hydroxyoctanoyl-CoA + NAD+ | cytosol | 1.1.1.35 | WP_050614998.1 or WP_050616298.1 | -
3-hydroxyacyl-CoA dehydrogenase (3-oxooctanoyl-CoA) | (S)-3-Hydroxyoctanoyl-CoA + NAD+ => 3-Oxooctanoyl-CoA + H+ + NADH | cytosol | 1.1.1.35 | WP_050614388.1 | -
Acetyl-CoA C-acyltransferase (octanoyl-CoA) (r) | Acetyl-CoA + Octanoyl-CoA (n-C8:0CoA) <=> 3-Oxodecanoyl-CoA + CoA | cytosol | 2.3.1.9 | WP_050616297.1 | -
3-hydroxyacyl-CoA dehydrogenase (3-oxodecanoyl-CoA) | 3-Oxodecanoyl-CoA + H+ + NADH <=> (S)-3-Hydroxydecanoyl-CoA + NAD+ | cytosol | 1.1.1.35 | WP_050614998.1 or WP_050616298.1 | -
3-hydroxyacyl-CoA dehydrogenase (3-oxodecanoyl-CoA) | (S)-3-Hydroxydecanoyl-CoA + NAD+ => 3-Oxodecanoyl-CoA + H+ + NADH | cytosol | 1.1.1.35 | WP_050614388.1 | -
Acetyl-CoA C-acyltransferase (tetradecanoyl-CoA) (r) | Acetyl-CoA + Tetradecanoyl-CoA (n-C14:0CoA) <=> 3-Oxohexadecanoyl-CoA + CoA | cytosol | 2.3.1.9 | WP_050616297.1 | -
3-hydroxyacyl-CoA dehydrogenase (3-oxohexadecanoyl-CoA) | 3-Oxohexadecanoyl-CoA + H+ + NADH <=> (S)-3-Hydroxyhexadecanoyl-CoA + NAD+ | cytosol | 1.1.1.35 | WP_050614998.1 or WP_050616298.1 | -
3-hydroxyacyl-CoA dehydrogenase (3-oxohexadecanoyl-CoA) | (S)-3-Hydroxyhexadecanoyl-CoA + NAD+ => 3-Oxohexadecanoyl-CoA + H+ + NADH | cytosol | 1.1.1.35 | WP_050614388.1 | -
Acetyl-CoA acyltransferase (hexadecanoyl-CoA), (r) | 3-Oxooctadecanoyl-CoA + CoA <=> Acetyl-CoA + Palmitoyl-CoA (n-C16:0CoA) | cytosol | - | WP_050613859.1 | -
Acetyl-CoA carboxylase | Acetyl-CoA + ATP + Bicarbonate => ADP + H+ + Malonyl-CoA + Phosphate | cytosol | 6.4.1.2 | (WP_050614919.1 and WP_050615683.1) or (WP_050615401.1 and WP_050615719.1 and WP_050615720.1 and WP_050616031.1 and WP_050616032.1) | -
Malonyl-CoA-ACP transacylase | Acyl carrier protein + Malonyl-CoA <=> CoA + Malonyl-[acyl-carrier protein] | cytosol | 2.3.1.86 | - | -
Beta-ketoacyl-ACP synthase | Acetyl-ACP + H+ + Malonyl-[acyl-carrier protein] => Acyl carrier protein + Acetoacetyl-ACP + CO2 | cytosol | 2.3.1.86 | WP_050615139.1 | -
Acetyl-CoA ACP transacylase | Acyl carrier protein + Acetyl-CoA <=> Acetyl-ACP + CoA | cytosol | 2.3.1.86 | WP_050615139.1 | -
Beta-ketoacyl-ACP synthase (2) | Acetyl-CoA + H+ + Malonyl-[acyl-carrier protein] => Acetoacetyl-ACP + CO2 + CoA | cytosol | 2.3.1.180 | WP_050615139.1 | -
Malonyl-ACP decarboxylase | H+ + Malonyl-[acyl-carrier protein] => Acetyl-ACP + CO2 | cytosol | 4.1.1.87 | WP_050615139.1 | -
3-hydroxyacyl-CoA dehydrogenase (3-oxododecanoyl-CoA) | 3-Oxododecanoyl-CoA + H+ + NADH <=> (S)-3-Hydroxydodecanoyl-CoA + NAD+ | cytosol | 1.1.1.35 | WP_050614998.1 or WP_050616298.1 | -
3-hydroxyacyl-CoA dehydrogenase (3-oxododecanoyl-CoA) | (S)-3-Hydroxydodecanoyl-CoA + NAD+ => 3-Oxododecanoyl-CoA + H+ + NADH | cytosol | 1.1.1.35 | WP_050614388.1 | -
3-hydroxyacyl-CoA dehydrogenase (3-oxotetradecanoyl-CoA) | 3-Oxotetradecanoyl-CoA + H+ + NADH <=> (S)-3-Hydroxytetradecanoyl-CoA + NAD+ | cytosol | 1.1.1.35 | WP_050614998.1 or WP_050616298.1 | -
3-hydroxyacyl-CoA dehydrogenase (3-oxotetradecanoyl-CoA) | (S)-3-Hydroxytetradecanoyl-CoA + NAD+ => 3-Oxotetradecanoyl-CoA + H+ + NADH | cytosol | 1.1.1.35 | WP_050614388.1 | -
3-hydroxyacyl-CoA dehydrogenase (3-oxooctadecanoyl-CoA), peroxisomal | 3-Oxooctadecanoyl-CoA + H+ + NADH <=> (S)-3-Hydroxyoctadecanoyl-CoA + NAD+ | cytosol | 1.1.1.35 | WP_050614998.1 | -
3-hydroxyacyl-CoA dehydrogenase (3-oxooctadecanoyl-CoA) | (S)-3-Hydroxyoctadecanoyl-CoA + NAD+ => 3-Oxooctadecanoyl-CoA + H+ + NADH | cytosol | 1.1.1.35 | WP_050614388.1 | -

Genes: WP_050614999.1, WP_050616116.1, WP_050616627.1, WP_050616297.1, WP_050613859.1, WP_050614919.1, WP_050615683.1, WP_050615401.1, WP_050615719.1, WP_050615720.1, WP_050616031.1, WP_050616032.1, WP_050613858.1, WP_050616114.1, WP_050616119.1, WP_050615139.1, WP_050614388.1, WP_050614676.1, WP_050614996.1, WP_050616109.1, WP_050614921.1, WP_050615990.1, WP_050614998.1, WP_050616298.1